Glutamate metabolism in Rhodobacter sphaeroides ATCC 17025
Subsystem of EMBL GEMs Rhodobacter sphaeroides ATCC 17025, a genome-scale metabolic model of Rhodobacter sphaeroides ATCC 17025. It holds 4 reactions and 6 genes.
The model file names no subsystems; reactions are grouped by the subsystem or pathway that their identifiers have in BiGG, VMH, KEGG or MetaCyc, so a group may be only a fragment of its pathway.

1. Glutaminase, EC 6.3.5.5
   L-Glutamine + H2O → L-Glutamate + Ammonium  (periplasm)
   Genes: WP_011910556.1

2. Glutamine synthetase, EC 6.3.1.2
   ATP + L-Glutamate + Ammonium → ADP + L-Glutamine + H+ + Phosphate  (cytosol)
   Genes: WP_011908379.1 or WP_011909992.1

3. Glutamate synthase (NADPH), EC 1.4.1.13
   2-Oxoglutarate + L-Glutamine + H+ + Nicotinamide adenine dinucleotide phosphate - reduced → 2 L-Glutamate + Nicotinamide adenine dinucleotide phosphate  (cytosol)
   Genes: WP_011909726.1 and WP_011909729.1

4. Glutamate dehydrogenase  NAD, EC 1.4.1.4
   L-Glutamate + H2O + Nicotinamide adenine dinucleotide → 2-Oxoglutarate + H+ + Nicotinamide adenine dinucleotide - reduced + Ammonium  (cytosol)
   Genes: WP_011907889.1

Genes: WP_011908379.1, WP_011909992.1, WP_011907889.1, WP_011910556.1, WP_011909726.1, WP_011909729.1